inosine-5'-phosphate biosynthesis II in an organism or community that the file does not name
Subsystem of filtered-Reactions.tbl (DriesClose/Validation-PaRMMoSaHN), a genome-scale metabolic model of an organism or community that the file does not name. It holds 3 reactions and 1 gene.

- Adenylosuccinate <=> AMP + Fumarate in the cytosol. N6-(1,2-dicarboxyethyl)AMP AMP-lyase (fumarate-forming) (EC 4.3.2.2), no gene assigned.
- SAICAR <=> H+ + Fumarate + AICAR in the cytosol. 1-(5'-Phosphoribosyl)-5-amino-4-(N-succinocarboxamide)-imidazole AMP-lyase (EC 4.3.2.2), no gene assigned.
- ATP + L-Aspartate + 5'-Phosphoribosyl-4-carboxy-5-aminoimidazole => H+ + ADP + Phosphate + SAICAR in the cytosol. 1-(5-Phosphoribosyl)-5-amino-4-carboxyimidazole:L-aspartate ligase (ADP-forming) (EC 6.3.2.6), encoded by BPNJPA_05915.